Unassigned in Klebsiella pneumoniae subsp pneumoniae KpQ3
Subsystem of AGORA2 Klebsiella pneumoniae subsp pneumoniae KpQ3, a genome-scale metabolic model of Klebsiella pneumoniae subsp pneumoniae KpQ3, version 2.01. It holds 6 reactions and 13 genes.
Reactions are grouped by the subsystem they have in other AGORA2 strains.

1. Oxaloacetate Decarboxylase, EC 1.1.1.38, 1.1.1.40, 4.1.1.-, 4.1.1.3
   H+ + Oxaloacetate => CO2 + Pyruvate  (cytoplasm)
   Genes: B819_RS20915 or B819_RS20910 or B819_RS20905

2. Propanoate:CoA ligase (AMP-forming) irreversible
   ATP + H+ + Propionate => Propinol adenylate + Diphosphate  (cytoplasm)
   Genes: WP_002885145.1 or B819_RS01255

3. Propinol Adenylate:Coa Ligase (AMP-Forming) Ec:6.2.1.17 Ec:6.2.1.1
   Propinol adenylate + CoA <=> AMP + H+ + Propanoyl-CoA  (cytoplasm)
   Genes: WP_002885145.1 or B819_RS01255

4. ATP:(R)-Glycerate 3-Phosphotransferase Ec:2.7.1.31
   ATP + D-glycerate => 3-Phospho-D-glycerate + ADP + H+  (cytoplasm)
   Genes: B819_RS11485 or B819_RS18380 or WP_002915222.1 or WP_004190129.1 or WP_002907739.1 or B819_RS12865 or B819_RS16755

5. Isocitrate:NADP+ Oxidoreductase (Decarboxylating) Ec:1.1.1.42
   Isocitrate + NADP+ <=> oxalatosuccinate(3-) + H+ + NADPH  (cytoplasm)
   Genes: B819_RS08875

6. Oxalosuccinate:NADP+ Oxidoreductase (Decarboxylating) Ec:1.1.1.42
   oxalatosuccinate(3-) + H+ => 2-Oxoglutarate + CO2  (cytoplasm)
   Genes: B819_RS08875